Path2Models BMID000000140698: Histidine metabolism
Organism: Blochmannia pennsylvanicus (strain BPEN)
10 reactions and 8 genes.
The model assigns no subsystems; reactions are grouped by the KEGG pathway of their KEGG reaction, so a group may be only a fragment of its pathway. Arrows are two-way because the pipeline did not curate directions.

1. 1-(5-phospho-D-ribosyl)-ATP:diphosphate phospho-alpha-D-ribosyl-transferase (MNXR55088_i), EC 2.4.2.17
   ATP + 5-phosphoribosyl diphosphate ⇌ diphosphate(3-) + 1-(5-phospho-D-ribosyl)-ATP  (intracellular)
   Genes: BPEN_477

2. Phosphoribosyl-ATP pyrophosphohydrolase (MNXR4426_i), EC 3.6.1.31
   H(+) + diphosphate(3-) + 1-(5-phosphoribosyl)-5'-AMP ⇌ 1-(5-phospho-D-ribosyl)-ATP + H2O  (intracellular)
   Genes: BPEN_484

3. 5-Amino-2-oxopentanoate:2-oxoglutarate aminotransferase (MNXR31722_i), EC 2.6.1.9
   3-(imidazol-4-yl)-2-oxopropyl phosphate(2-) + L-glutamate ⇌ L-histidinol phosphate(1-) + 2-oxoglutarate  (intracellular)
   Genes: BPEN_479

4. L-Histidinol-phosphate phosphohydrolase (MNXR2969_i), EC 3.1.3.15
   L-histidinol(1+) + phosphate ⇌ L-histidinol phosphate(1-) + H2O  (intracellular)
   Genes: BPEN_480

5. D-erythro-1-(Imidazol-4-yl)glycerol 3-phosphate hydro-lyase (MNXR3090_i), EC 4.2.1.19
   3-(imidazol-4-yl)-2-oxopropyl phosphate(2-) + H2O ⇌ D-erythro-1-(imidazol-4-yl)glycerol 3-phosphate(2-)  (intracellular)
   Genes: BPEN_480

6. R04558 (MNXR31741_i), EC 2.4.2.-, 4.1.3.-
   H(+) + D-erythro-1-(imidazol-4-yl)glycerol 3-phosphate(2-) + 5-amino-1-(5-phospho-D-ribosyl)imidazole-4-carboxamide(2-) + L-glutamate ⇌ 5-[(5-phospho-1-deoxy-D-ribulos-1-ylimino)methylamino]-1-(5-phospho-D-ribosyl)imidazole-4-carboxamide + L-glutamine zwitterion  (intracellular)
   Genes: BPEN_483 or BPEN_481

7. N-(5'-Phospho-D-ribosylformimino)-5-amino-1- (5''-phospho-D-ribosyl)-4-imidazolecarboxamide ketol-isomerase (MNXR4439_i), EC 5.3.1.16
   1-(5-phospho-D-ribosyl)-5-[(5-phospho-D-ribosylamino)methylideneamino]imidazole-4-carboxamide(4-) ⇌ 5-[(5-phospho-1-deoxy-D-ribulos-1-ylimino)methylamino]-1-(5-phospho-D-ribosyl)imidazole-4-carboxamide  (intracellular)
   Genes: BPEN_482

8. 1-(5-phospho-D-ribosyl)-AMP 1,6-hydrolase (MNXR4424_i), EC 3.5.4.19
   1-(5-phospho-D-ribosyl)-5-[(5-phospho-D-ribosylamino)methylideneamino]imidazole-4-carboxamide(4-) ⇌ 1-(5-phosphoribosyl)-5'-AMP + H2O  (intracellular)
   Genes: BPEN_484

9. L-histidinal:NAD+ oxidoreductase (MNXR59227_i), EC 1.1.1.23
   H2O + L-histidinal + NAD(+) ⇌ 2 H(+) + NADH(2-) + L-histidine zwitterion  (intracellular)
   Genes: BPEN_478

10. L-Histidinol:NAD+ oxidoreductase (MNXR58251_i), EC 1.1.1.23
   H(+) + NADH(2-) + L-histidinal ⇌ L-histidinol(1+) + NAD(+)  (intracellular)
   Genes: BPEN_478